Cardiolipin Biosynthesis CL(i-13:0/a-25:0/18:2(9Z,11Z)/i-14:0)[rac] (SMP0427253)

Organism: Mus musculus
Category: Metabolite Pathway / Metabolic

Summary:
Cardiolipin (CL) is an important component of the inner mitochondrial membrane where it constitutes about 20% of the total lipid composition. It is essential for the optimal function of numerous enzymes that are involved in mitochondrial energy metabolism (Wikipedia). Cardiolipin biosynthesis occurs mainly in the mitochondria, but there also exists an alternative synthesis route for CDP-diacylglycerol that takes place in the endoplasmic reticulum. This second route may supplement this pathway. All membrane-localized enzymes are coloured dark green in the image. First, dihydroxyacetone phosphate (or glycerone phosphate) from glycolysis is used by the cytosolic enzyme glycerol-3-phosphate dehydrogenase [NAD(+)] to synthesize sn-glycerol 3-phosphate. Second, the mitochondrial outer membrane enzyme glycerol-3-phosphate acyltransferase esterifies an acyl-group to the sn-1 position of sn-glycerol 3-phosphate to form 1-acyl-sn-glycerol 3-phosphate (lysophosphatidic acid or LPA). Third, the enzyme 1-acyl-sn-glycerol-3-phosphate acyltransferase converts LPA into phosphatidic acid (PA or 1,2-diacyl-sn-glycerol 3-phosphate) by esterifying an acyl-group to the sn-2 position of the glycerol backbone. PA is then transferred to the inner mitochondrial membrane to continue cardiolipin synthesis. Fourth, magnesium-dependent phosphatidate cytidylyltransferase catalyzes the conversion of PA into CDP-diacylglycerol. Fifth, CDP-diacylglycerol--glycerol-3-phosphate 3-phosphatidyltransferase synthesizes phosphatidylglycerophosphate (PGP). Sixth, phosphatidylglycerophosphatase and protein-tyrosine phosphatase dephosphorylates PGP to form phosphatidylglycerol (PG). Last, cardiolipin synthase catalyzes the synthesis of cardiolipin by transferring a phosphatidyl group from a second CDP-diacylglycerol to PG. It requires a divalent metal cation cofactor.

References:
PMID 3027100, PMID 3755721, PMID 3015943, PMID 1721057, PMID 16682971, PMID 16141072